Heme synthesis in an organism that the file does not name
Subsystem of Published model iAF692, a genome-scale metabolic model of an organism that the file does not name. It holds 1 reaction and 1 gene.
The model file names no subsystems; reactions are grouped by the subsystem or pathway that their identifiers have in BiGG, VMH, KEGG or MetaCyc, so a group may be only a fragment of its pathway.

1. glutamate-1-semialdehyde aminotransferase
   L-Glutamate 1-semialdehyde -> 5-Amino-4-oxopentanoate  (cytosol)
   Genes: Mbar_A1464